Chloroalkane and chloroalkene degradation - Pseudomonas sp. 31-12
KEGG pathway pssz00625
Organism: Pseudomonas sp. 31-12 (Prokaryotes > Bacteria > other Gammaproteobacteria > Pseudomonas)
Derived from the reference map by orthology, which does not show that the pathway is active here.
Only part of this genome's gene assignments is listed here.
Class: Metabolism > Xenobiotics biodegradation and metabolism

## Reactions
Formaldehyde => Formate. Formaldehyde + NAD+ + H2O <=> Formate + NADH + H+ (R00604, EC 1.2.1.46). Catalysed by glutathione-independent formaldehyde dehydrogenase: fdhA (DJ564_30050).
